One subsystem of SRR9275152.asm1 (Gibbons-Lab/2021_microbiome_course_data), a genome-scale metabolic model of an organism or community that the file does not name: 5 reactions and 3 genes.
The model file names no subsystems; reactions are grouped by the subsystem or pathway that their identifiers have in BiGG, VMH, KEGG or MetaCyc, so a group may be only a fragment of its pathway.

reaction | equation | compartment | EC | gene rule | PMID
Alpha-glucuronidase, de-branching xylan | H2O + Xylan (4 backbone units, 1 glcur side chain) <=> D-Glucuronate + Xylotetraose | cytosol | - | k141_135_9 | -
Exo-xylosidase | 3 H2O + Xylotetraose <=> 4 D-Xylose | cytosol | - | k141_102_61 | -
Exo-xylosidase | 2 H2O + Xylotriose <=> 3 D-Xylose | cytosol | - | k141_102_61 | -
Exo-xylosidase | H2O + Xylobiose <=> 2 D-Xylose | cytosol | - | k141_102_61 | -
Xylanase (endo-acting) (extracellular) | H2O + Xylan (8 backbone units, 2 glcur side chain) => 2 Xylan (4 backbone units, 1 glcur side chain) | extracellular space | - | k141_132_6 | -

Genes: k141_135_9, k141_102_61, k141_132_6

Subsystem: Xylan Metabolism